Biosynthesis of secondary metabolites - Avibacterium volantium (part 2 of 2)
KEGG pathway avt01110
Organism: Avibacterium volantium (Prokaryotes > Bacteria > other Gammaproteobacteria > Avibacterium)
Derived from the reference map by orthology, which does not show that the pathway is active here.

Further reactions:
- D-Mannose 1-phosphate <=> GDP-mannose. GTP + D-Mannose 1-phosphate <=> Diphosphate + GDP-mannose (R00885, EC 2.7.7.13). Catalysed by mannose-1-phosphate guanylyltransferase: manC1 (NCTC3438_00458).
- Uroporphyrinogen III <=> Precorrin 2. 2 S-Adenosyl-L-methionine + Uroporphyrinogen III <=> 2 S-Adenosyl-L-homocysteine + Precorrin 2 (R03194, EC 2.1.1.107). Catalysed by uroporphyrin-III C-methyltransferase: NCTC3438_00186.
- Anthraniloyl-CoA <=> 2-Methylquinolin-4-ol. Anthraniloyl-CoA + 2 Malonyl-CoA <=> 2-Methylquinolin-4-ol + 3 CO2 + 3 CoA (R12049, EC 2.3.1.-). Catalysed by acyl carrier protein: acpP_1 (NCTC3438_00094), NCTC3438_00095, NCTC3438_00108, acpP_2 (NCTC3438_02117).
- Indoleglycerol phosphate <=> Indole. Indoleglycerol phosphate <=> Indole + D-Glyceraldehyde 3-phosphate (R02340, EC 4.2.1.20). Catalysed by tryptophan synthase alpha chain: trpA; tryptophan synthase beta chain: trpB.
- L-Methionine <=> S-Adenosyl-L-methionine. Orthophosphate + Diphosphate + S-Adenosyl-L-methionine <=> ATP + L-Methionine + H2O (R00177, EC 2.5.1.6). Catalysed by S-adenosylmethionine synthetase: metK (NCTC3438_00915).
- L-Arogenate <=> L-Phenylalanine. L-Arogenate <=> L-Phenylalanine + H2O + CO2 (R00691, EC 4.2.1.51). Catalysed by chorismate mutase / prephenate dehydratase: pheA.
- L-Glutamate + L-Cysteine => gamma-L-Glutamyl-L-cysteine. ATP + L-Glutamate + L-Cysteine <=> ADP + Orthophosphate + gamma-L-Glutamyl-L-cysteine (R00894, EC 6.3.2.2). Catalysed by glutamate---cysteine ligase: gshAB (NCTC3438_00761).
- trans,trans-Farnesyl diphosphate <=> di-trans,poly-cis-Undecaprenyl diphosphate. trans,trans-Farnesyl diphosphate + 8 Isopentenyl diphosphate <=> di-trans,poly-cis-Undecaprenyl diphosphate + 8 Diphosphate (R06447, EC 2.5.1.31). Catalysed by undecaprenyl diphosphate synthase: uppS (NCTC3438_00882).
- trans,trans-Farnesyl diphosphate <=> all-trans-Octaprenyl diphosphate. trans,trans-Farnesyl diphosphate + 5 Isopentenyl diphosphate <=> all-trans-Octaprenyl diphosphate + 5 Diphosphate (R09248, EC 2.5.1.90). Catalysed by octaprenyl-diphosphate synthase: ispB (NCTC3438_01883).
- Acyl-carrier protein + Malonyl-CoA <=> Malonyl-[acyl-carrier protein]. Malonyl-CoA + Acyl-carrier protein <=> CoA + Malonyl-[acyl-carrier protein] (R01626, EC 2.3.1.39). Catalysed by [acyl-carrier-protein] S-malonyltransferase: fabD (NCTC3438_02119).
- Acetyl-CoA <=> Malonyl-CoA. ATP + Acetyl-CoA + HCO3- <=> ADP + Orthophosphate + Malonyl-CoA (R00742, EC 6.4.1.2). Catalysed by acetyl-CoA carboxylase, biotin carboxylase subunit: accC (NCTC3438_00050); acetyl-CoA carboxylase carboxyl transferase subunit alpha: accA (NCTC3438_01594); acetyl-CoA carboxylase carboxyl transferase subunit beta: accD (NCTC3438_01487); acetyl-CoA carboxylase biotin carboxyl carrier protein: accB (NCTC3438_00051).
- Malonyl-CoA <=> Dodecanoyl-[acyl-carrier protein]. Malonyl-CoA + Acetyl-CoA <=> Dodecanoyl-[acyl-carrier protein] (R11671). Catalysed by 3-oxoacyl-[acyl-carrier protein] reductase: fabG_1 (NCTC3438_00081), fabG_2 (NCTC3438_02118); enoyl-[acyl-carrier protein] reductase I: fabI (NCTC3438_01844); [acyl-carrier-protein] S-malonyltransferase: fabD.
- L-Aspartate <=> Oxaloacetate. L-Aspartate + 2-Oxoglutarate <=> Oxaloacetate + L-Glutamate (R00355, EC 2.6.1.1). Catalysed by aspartate aminotransferase: aspC.
- Oxaloacetate <=> Phosphoenolpyruvate. ATP + Oxaloacetate <=> ADP + Phosphoenolpyruvate + CO2 (R00341, EC 4.1.1.49). Catalysed by phosphoenolpyruvate carboxykinase (ATP): pckA (NCTC3438_00148).
- Pyruvate <=> Phosphoenolpyruvate. ATP + Pyruvate <=> ADP + Phosphoenolpyruvate (R00200, EC 2.7.1.40). Catalysed by pyruvate kinase: pykA (NCTC3438_01148).
- Pyruvate <=> Acetyl-CoA. Pyruvate + CoA + NAD+ <=> Acetyl-CoA + CO2 + NADH + H+ (R00209, EC 1.2.1.104). Catalysed by pyruvate dehydrogenase E1 component: aceE (NCTC3438_01510); dihydrolipoyl dehydrogenase: lpdA; pyruvate dehydrogenase E2 component (dihydrolipoyllysine-residue acetyltransferase): aceF (NCTC3438_01509).
- 4-Coumarate <=> 4-Hydroxystyrene. 4-Coumarate <=> 4-Hydroxystyrene + CO2 (R02952, EC 4.1.1.102). Catalysed by flavin prenyltransferase: pad1.
- L-Tyrosine <=> 3-(4-Hydroxyphenyl)pyruvate. L-Tyrosine + 2-Oxoglutarate <=> 3-(4-Hydroxyphenyl)pyruvate + L-Glutamate (R00734, EC 2.6.1.1, 2.6.1.9). Catalysed by aspartate aminotransferase: aspC; histidinol-phosphate aminotransferase: hisC_1, hisC_2, hisC2.
- Dimethylallyl diphosphate <=> tRNA containing 6-isopentenyladenosine. Dimethylallyl diphosphate + tRNA adenine <=> Diphosphate + tRNA containing 6-isopentenyladenosine (R01122, EC 2.5.1.75). Catalysed by tRNA dimethylallyltransferase: miaA (NCTC3438_01811).
- Dimethylallyl diphosphate <=> 1-Hydroxy-2-methyl-2-butenyl 4-diphosphate. Dimethylallyl diphosphate + 2 Oxidized ferredoxin + H2O <=> 1-Hydroxy-2-methyl-2-butenyl 4-diphosphate + 2 Reduced ferredoxin + 2 H+ (R08210, EC 1.17.7.4). Catalysed by 4-hydroxy-3-methylbut-2-en-1-yl diphosphate reductase: ispH.
- Menaquinone <=> Menaquinol. Menaquinone + H+ + NADH <=> Menaquinol + NAD+ (R02964, EC 1.6.5.2). Catalysed by NAD(P)H dehydrogenase (quinone): azoR2 (NCTC3438_01157).
- Phylloquinol <=> Phylloquinone. Phylloquinone + NADH + H+ <=> Phylloquinol + NAD+ (R03816, EC 1.6.5.2). Catalysed by NAD(P)H dehydrogenase (quinone): azoR2.
- L-Valine <=> 3-Methyl-2-oxobutanoic acid. L-Valine + Pyruvate <=> 3-Methyl-2-oxobutanoic acid + L-Alanine (R01215, EC 2.6.1.66). Catalysed by alanine-synthesizing transaminase: NCTC3438_01956.
- 2-Oxoglutarate <=> Succinyl-CoA. 2-Oxoglutarate + CoA + NAD+ <=> Succinyl-CoA + CO2 + NADH + H+ (R08549, EC 1.2.1.105). Catalysed by 2-oxoglutarate dehydrogenase E1 component: sucA (NCTC3438_01609); dihydrolipoyl dehydrogenase: lpdA; 2-oxoglutarate dehydrogenase E2 component (dihydrolipoamide succinyltransferase): sucB (NCTC3438_01608).
- L-Glutamate <=> L-Glutamyl 5-phosphate. ATP + L-Glutamate <=> ADP + L-Glutamyl 5-phosphate (R00239, EC 2.7.2.11). Catalysed by glutamate 5-kinase: proB (NCTC3438_00729).
- L-Glutamate <=> N-Acetyl-L-glutamate. Acetyl-CoA + L-Glutamate <=> CoA + N-Acetyl-L-glutamate (R00259, EC 2.3.1.1). Catalysed by amino-acid N-acetyltransferase: argA (NCTC3438_01383).
- N-Acetyl-L-glutamate <=> N-Acetyl-L-glutamate 5-phosphate. ATP + N-Acetyl-L-glutamate <=> ADP + N-Acetyl-L-glutamate 5-phosphate (R02649, EC 2.7.2.8). Catalysed by acetylglutamate kinase: argB (NCTC3438_00933).
- L-Glutamate + L-Aspartate 4-semialdehyde <=> 2-Oxoglutarate + L-2,4-Diaminobutanoate (R06977, EC 2.6.1.76). Catalysed by diaminobutyrate-2-oxoglutarate transaminase: dat (NCTC3438_00183).
- Links L-2,4-Diaminobutanoate and 1,3-Diaminopropane. L-2,4-Diaminobutanoate <=> 1,3-Diaminopropane + CO2 (R07650, EC 4.1.1.86). Catalysed by L-2,4-diaminobutyrate decarboxylase: ddc (NCTC3438_00182).
- Uroporphyrinogen I <=> Coproporphyrinogen I. Uroporphyrinogen I <=> Coproporphyrinogen I + 4 CO2 (R04972, EC 4.1.1.37). Catalysed by uroporphyrinogen decarboxylase: hemE.
- 3-Phospho-D-glycerate <=> 3-Phospho-D-glyceroyl phosphate. ATP + 3-Phospho-D-glycerate <=> ADP + 3-Phospho-D-glyceroyl phosphate (R01512, EC 2.7.2.3). Catalysed by phosphoglycerate kinase: pgk (NCTC3438_00529).
- 3-Phospho-D-glycerate <=> 3-Phosphonooxypyruvate. 3-Phospho-D-glycerate + NAD+ <=> 3-Phosphonooxypyruvate + NADH + H+ (R01513, EC 1.1.1.95). Catalysed by D-3-phosphoglycerate dehydrogenase / 2-oxoglutarate reductase: serA (NCTC3438_00584).
- L-Serine <=> Pyruvate. L-Serine <=> Pyruvate + Ammonia (R00220, EC 4.3.1.17, 4.3.1.19). Catalysed by L-serine dehydratase: sdaA (NCTC3438_00872); threonine dehydratase: ilvA (NCTC3438_00489).
- L-Serine <=> O-Phospho-L-serine. O-Phospho-L-serine + H2O <=> L-Serine + Orthophosphate (R00582, EC 3.1.3.3). Catalysed by phosphoserine phosphatase: serB (NCTC3438_00430).
- O-Phospho-L-serine <=> 3-Phosphonooxypyruvate. O-Phospho-L-serine + 2-Oxoglutarate <=> 3-Phosphonooxypyruvate + L-Glutamate (R04173, EC 2.6.1.52). Catalysed by phosphoserine aminotransferase: serC (NCTC3438_01886).
- L-Cystathionine <=> L-Homocysteine. L-Cystathionine + H2O <=> L-Homocysteine + Ammonia + Pyruvate (R01286, EC 4.4.1.13). Catalysed by cysteine-S-conjugate beta-lyase: metC (NCTC3438_01661); cysteine-S-conjugate beta-lyase: patB (NCTC3438_00541).
- L-Homocysteine <=> L-Methionine. 5-Methyltetrahydrofolate + L-Homocysteine <=> Tetrahydrofolate + L-Methionine (R00946, EC 2.1.1.13). Catalysed by 5-methyltetrahydrofolate--homocysteine methyltransferase: metH (NCTC3438_01600).
- 2-(2'-Methylthio)ethylmalic acid <=> 3-(2'-Methylthio)ethylmalic acid (R08620, EC 4.2.1.170). Catalysed by 3-isopropylmalate/(R)-2-methylmalate dehydratase large subunit: leuC.
- 2-Oxo-5-methylthiopentanoic acid <=> Homomethionine. 2-Oxo-5-methylthiopentanoic acid + L-Amino acid <=> Homomethionine + 2-Oxo acid (R08622, EC 2.6.1.-). Catalysed by branched-chain amino acid aminotransferase: ilvE.
- L-Homocysteine <=> L-Methionine. 5-Methyltetrahydropteroyltri-L-glutamate + L-Homocysteine <=> Tetrahydropteroyltri-L-glutamate + L-Methionine (R04405, EC 2.1.1.14). Catalysed by 5-methyltetrahydropteroyltriglutamate--homocysteine methyltransferase: metE_2 (NCTC3438_01721).
- D-Glycerate <=> 2-Phospho-D-glycerate. D-Glycerate + ATP <=> 2-Phospho-D-glycerate + ADP (R08572, EC 2.7.1.165). Catalysed by glycerate 2-kinase: glxK (NCTC3438_01050).
- 2-Phospho-D-glycerate <=> Phosphoenolpyruvate. 2-Phospho-D-glycerate <=> Phosphoenolpyruvate + H2O (R00658, EC 4.2.1.11). Catalysed by enolase 1/2/3: eno (NCTC3438_00598).
- 2-Phospho-D-glycerate <=> 3-Phospho-D-glycerate (R01518, EC 5.4.2.11). Catalysed by 2,3-bisphosphoglycerate-dependent phosphoglycerate mutase: gpmA (NCTC3438_00567).
- Ammonia <=> Carbamoyl phosphate. ATP + Ammonia + HCO3- <=> ADP + Carbamoyl phosphate + H2O (R00150, EC 2.7.2.2). Catalysed by carbamate kinase: arcC2 (NCTC3438_00703), arcC1 (NCTC3438_01102).
- Ammonia <=> L-Glutamine. L-Glutamine + H2O <=> L-Glutamate + Ammonia (R00256, EC 6.3.5.5). Catalysed by carbamoyl-phosphate synthase large subunit: carB; carbamoyl-phosphate synthase small subunit: carA.
- L-Proline <=> (S)-1-Pyrroline-5-carboxylate. L-Proline + NAD+ <=> (S)-1-Pyrroline-5-carboxylate + NADH + H+ (R01248, EC 1.5.1.2). Catalysed by pyrroline-5-carboxylate reductase: proC (NCTC3438_01930).
- L-Proline <=> (S)-1-Pyrroline-5-carboxylate. L-Proline + NADP+ <=> (S)-1-Pyrroline-5-carboxylate + NADPH + H+ (R01251, EC 1.5.1.2). Catalysed by pyrroline-5-carboxylate reductase: proC.
- L-Proline <=> (S)-1-Pyrroline-5-carboxylate. L-Proline + Quinone <=> (S)-1-Pyrroline-5-carboxylate + Hydroquinone (R01253, EC 1.5.5.2). Catalysed by RHH-type transcriptional regulator, proline utilization regulon repressor / proline dehydrogenase / delta 1-pyrroline-5-carboxylate dehydrogenase: putA (NCTC3438_01223).
- ATP + Glycerol <=> ADP + sn-Glycerol 3-phosphate (R00847, EC 2.7.1.30). Catalysed by glycerol kinase: glpK_2 (NCTC3438_00807).
- CDP-diacylglycerol <=> Phosphatidylserine. CDP-diacylglycerol + L-Serine <=> CMP + Phosphatidylserine (R01800, EC 2.7.8.8). Catalysed by CDP-diacylglycerol---serine O-phosphatidyltransferase: pssA (NCTC3438_00525).
- Phosphatidylserine <=> Phosphatidylethanolamine. Phosphatidylserine <=> Phosphatidylethanolamine + CO2 (R02055, EC 4.1.1.65). Catalysed by phosphatidylserine decarboxylase: psd (NCTC3438_02129).
- Phosphatidate <=> CDP-diacylglycerol. CTP + Phosphatidate <=> Diphosphate + CDP-diacylglycerol (R01799, EC 2.7.7.41). Catalysed by phosphatidate cytidylyltransferase: cdsA_1 (NCTC3438_00883), cdsA_2 (NCTC3438_00896).
- Phosphatidate <=> 1-Acyl-sn-glycerol 3-phosphate. Phosphatidate + CoA <=> 1-Acyl-sn-glycerol 3-phosphate + Acyl-CoA (R02241, EC 2.3.1.51). Catalysed by 1-acyl-sn-glycerol-3-phosphate acyltransferase: plsC (NCTC3438_00876).
- 1,2-Diacyl-sn-glycerol <=> Phosphatidate. ATP + 1,2-Diacyl-sn-glycerol <=> ADP + Phosphatidate (R02240, EC 2.7.1.107). Catalysed by diacylglycerol kinase (ATP): dgkA (NCTC3438_00533).
- ADP <=> ATP. ATP + NDP <=> ADP + Nucleoside triphosphate (R00331, EC 2.7.4.6). Catalysed by nucleoside-diphosphate kinase: ndk (NCTC3438_01999).
- L-Glutamate 5-semialdehyde <=> L-Glutamyl 5-phosphate. L-Glutamate 5-semialdehyde + Orthophosphate + NADP+ <=> L-Glutamyl 5-phosphate + NADPH + H+ (R03313, EC 1.2.1.41). Catalysed by glutamate-5-semialdehyde dehydrogenase: proA (NCTC3438_01876).
- N-Acetyl-L-glutamate 5-semialdehyde <=> N-Acetyl-L-glutamate 5-phosphate. N-Acetyl-L-glutamate 5-semialdehyde + Orthophosphate + NADP+ <=> N-Acetyl-L-glutamate 5-phosphate + NADPH + H+ (R03443, EC 1.2.1.38). Catalysed by N-acetyl-gamma-glutamyl-phosphate reductase: argC (NCTC3438_00932).
- sn-Glycerol 3-phosphate <=> Glycerone phosphate. sn-Glycerol 3-phosphate + NAD+ <=> Glycerone phosphate + NADH + H+ (R00842, EC 1.1.1.94). Catalysed by glycerol-3-phosphate dehydrogenase (NAD(P)+): gpsA (NCTC3438_00559).
- sn-Glycerol 3-phosphate <=> Glycerone phosphate. sn-Glycerol 3-phosphate + NADP+ <=> Glycerone phosphate + NADPH + H+ (R00844, EC 1.1.1.94). Catalysed by glycerol-3-phosphate dehydrogenase (NAD(P)+): gpsA.
- sn-Glycerol 3-phosphate <=> Glycerone phosphate. sn-Glycerol 3-phosphate + FAD <=> Glycerone phosphate + FADH2 (R00848, EC 1.1.5.3). Catalysed by glycerol-3-phosphate dehydrogenase: glpA (NCTC3438_00616); glycerol-3-phosphate dehydrogenase subunit B: glpB (NCTC3438_00615); glycerol-3-phosphate dehydrogenase subunit C: glpC (NCTC3438_00614).
- sn-Glycerol 3-phosphate <=> 1-Acyl-sn-glycerol 3-phosphate. sn-Glycerol 3-phosphate + Acyl-CoA <=> 1-Acyl-sn-glycerol 3-phosphate + CoA (R00851, EC 2.3.1.15). Catalysed by glycerol-3-phosphate O-acyltransferase: plsB (NCTC3438_00953).
- sn-Glycerol 3-phosphate <=> 1-Acyl-sn-glycerol 3-phosphate. Acyl phosphate + sn-Glycerol 3-phosphate <=> 1-Acyl-sn-glycerol 3-phosphate + Orthophosphate (R12241, EC 2.3.1.275). Catalysed by acyl phosphate:glycerol-3-phosphate acyltransferase: plsY (NCTC3438_00179).
- D-Ribulose 5-phosphate <=> D-Xylulose 5-phosphate (R01529, EC 5.1.3.1). Catalysed by ribulose-phosphate 3-epimerase: rpe (NCTC3438_00802).
- 2-Polyprenyl-6-methoxyphenol <=> 2-Polyprenyl-6-methoxy-1,4-benzoquinone. 2-Polyprenyl-6-methoxyphenol + Oxygen <=> 2-Polyprenyl-6-methoxy-1,4-benzoquinone + H2O (R08773, EC 1.14.13.-). Catalysed by 2-octaprenyl-6-methoxyphenol hydroxylase: ubiH.
- 2-Polyprenyl-6-methoxy-1,4-benzoquinone <=> 2-Polyprenyl-3-methyl-6-methoxy-1,4-benzoquinone. 2-Polyprenyl-6-methoxy-1,4-benzoquinone + S-Adenosyl-L-methionine <=> 2-Polyprenyl-3-methyl-6-methoxy-1,4-benzoquinone + S-Adenosyl-L-homocysteine (R08774). Catalysed by demethylmenaquinone methyltransferase / 2-methoxy-6-polyprenyl-1,4-benzoquinol methylase: ubiE.
- 2-Polyprenyl-3-methyl-6-methoxy-1,4-benzoquinone <=> 2-Polyprenyl-3-methyl-5-hydroxy-6-methoxy-1,4-benzoquinone. 2-Polyprenyl-3-methyl-6-methoxy-1,4-benzoquinone + Reduced acceptor + Oxygen <=> 2-Polyprenyl-3-methyl-5-hydroxy-6-methoxy-1,4-benzoquinone + Acceptor + H2O (R08775, EC 1.14.13.-). Catalysed by 3-demethoxyubiquinol 3-hydroxylase: ubiF_2.
- D-Fructose 6-phosphate <=> D-Fructose 1,6-bisphosphate. ATP + D-Fructose 6-phosphate <=> ADP + D-Fructose 1,6-bisphosphate (R00756, EC 2.7.1.11). Catalysed by 6-phosphofructokinase 1: pfkA (NCTC3438_02000).
- D-Fructose 1,6-bisphosphate <=> Glycerone phosphate + D-Glyceraldehyde 3-phosphate (R01068, EC 4.1.2.13). Catalysed by fructose-bisphosphate aldolase, class II: fbaA (NCTC3438_00530).
- D-Glyceraldehyde 3-phosphate <=> Glycerone phosphate (R01015, EC 5.3.1.1). Catalysed by triosephosphate isomerase (TIM): tpiA (NCTC3438_00295).
- D-Glyceraldehyde 3-phosphate <=> 3-Phospho-D-glyceroyl phosphate. D-Glyceraldehyde 3-phosphate + Orthophosphate + NAD+ <=> 3-Phospho-D-glyceroyl phosphate + NADH + H+ (R01061, EC 1.2.1.12). Catalysed by glyceraldehyde 3-phosphate dehydrogenase (phosphorylating): gapA (NCTC3438_02050).
- D-Glyceraldehyde 3-phosphate + D-Fructose 6-phosphate <=> D-Erythrose 4-phosphate + D-Xylulose 5-phosphate. D-Fructose 6-phosphate + D-Glyceraldehyde 3-phosphate <=> D-Erythrose 4-phosphate + D-Xylulose 5-phosphate (R01067, EC 2.2.1.1). Catalysed by transketolase: tktA (NCTC3438_00170).
- D-Glyceraldehyde 3-phosphate + Sedoheptulose 7-phosphate <=> D-Xylulose 5-phosphate + D-Ribose 5-phosphate. Sedoheptulose 7-phosphate + D-Glyceraldehyde 3-phosphate <=> D-Ribose 5-phosphate + D-Xylulose 5-phosphate (R01641, EC 2.2.1.1). Catalysed by transketolase: tktA.
- D-Ribose 5-phosphate <=> 5-Phospho-alpha-D-ribose 1-diphosphate. ATP + D-Ribose 5-phosphate <=> AMP + 5-Phospho-alpha-D-ribose 1-diphosphate (R01049, EC 2.7.6.1). Catalysed by ribose-phosphate pyrophosphokinase: prs (NCTC3438_01081).
- D-Ribose 5-phosphate <=> D-Ribulose 5-phosphate (R01056, EC 5.3.1.6). Catalysed by ribose 5-phosphate isomerase A: rpiA (NCTC3438_00583).
- D-Glyceraldehyde 3-phosphate + Sedoheptulose 7-phosphate <=> D-Erythrose 4-phosphate + D-Fructose 6-phosphate. Sedoheptulose 7-phosphate + D-Glyceraldehyde 3-phosphate <=> D-Erythrose 4-phosphate + D-Fructose 6-phosphate (R08575, EC 2.2.1.2). Catalysed by transaldolase: talB (NCTC3438_00131).
- D-Fructose 6-phosphate <=> D-Fructose 1,6-bisphosphate. D-Fructose 1,6-bisphosphate + H2O <=> D-Fructose 6-phosphate + Orthophosphate (R00762, EC 3.1.3.11). Catalysed by fructose-1,6-bisphosphatase II: glpX (NCTC3438_00366); fructose-1,6-bisphosphatase I: fbp (NCTC3438_01861).
- 2-Oxoadipate <=> Glutaryl-CoA. 2-Oxoadipate + CoA + NAD+ <=> Glutaryl-CoA + CO2 + NADH + H+ (R01933, EC 1.2.1.-). Catalysed by dihydrolipoyl dehydrogenase: lpdA; 2-oxoglutarate dehydrogenase E2 component (dihydrolipoamide succinyltransferase): sucB.
- Indole <=> L-Tryptophan. L-Serine + Indole <=> L-Tryptophan + H2O (R00674, EC 4.2.1.20). Catalysed by tryptophan synthase alpha chain: trpA; tryptophan synthase beta chain: trpB.
- Prephenate <=> 3-(4-Hydroxyphenyl)pyruvate. Prephenate + NAD+ <=> 3-(4-Hydroxyphenyl)pyruvate + CO2 + NADH + H+ (R01728, EC 1.3.1.12). Catalysed by chorismate mutase / prephenate dehydrogenase: tyrA.
- Isocitrate <=> Oxalosuccinate. Isocitrate + NADP+ <=> Oxalosuccinate + NADPH + H+ (R01899, EC 1.1.1.42). Catalysed by isocitrate dehydrogenase: icd (NCTC3438_00551).
- Oxalosuccinate <=> 2-Oxoglutarate. Oxalosuccinate <=> 2-Oxoglutarate + CO2 (R00268, EC 1.1.1.42). Catalysed by isocitrate dehydrogenase: icd.
- (S)-Malate <=> Fumarate. (S)-Malate <=> Fumarate + H2O (R01082, EC 4.2.1.2). Catalysed by fumarate hydratase, class II: fumC (NCTC3438_01202).
- alpha-D-Glucose 6-phosphate <=> beta-D-Glucose 6-phosphate (R02739, EC 5.1.3.15, 5.3.1.9). Catalysed by glucose-6-phosphate 1-epimerase: yeaD (NCTC3438_01262); glucose-6-phosphate isomerase: pgi (NCTC3438_01672).
- beta-D-Glucose 6-phosphate <=> D-Glucono-1,5-lactone 6-phosphate. beta-D-Glucose 6-phosphate + NADP+ <=> D-Glucono-1,5-lactone 6-phosphate + NADPH + H+ (R02736, EC 1.1.1.363, 1.1.1.49). Catalysed by glucose-6-phosphate 1-dehydrogenase: zwf (NCTC3438_00160).
- D-Glucono-1,5-lactone 6-phosphate <=> 6-Phospho-D-gluconate. D-Glucono-1,5-lactone 6-phosphate + H2O <=> 6-Phospho-D-gluconate (R02035, EC 3.1.1.31). Catalysed by 6-phosphogluconolactonase: pgl (NCTC3438_00161).
- 6-Phospho-D-gluconate <=> D-Ribulose 5-phosphate. 6-Phospho-D-gluconate + NADP+ <=> D-Ribulose 5-phosphate + CO2 + NADPH + H+ (R01528, EC 1.1.1.44). Catalysed by 6-phosphogluconate dehydrogenase: yqjI (NCTC3438_00164).
- 6-Phospho-D-gluconate <=> D-Ribulose 5-phosphate. 6-Phospho-D-gluconate + NAD+ <=> D-Ribulose 5-phosphate + CO2 + NADH + H+ (R10221, EC 1.1.1.343). Catalysed by 6-phosphogluconate dehydrogenase: yqjI.
- beta-D-Glucose 6-phosphate <=> D-Glucono-1,5-lactone 6-phosphate. beta-D-Glucose 6-phosphate + NAD+ <=> D-Glucono-1,5-lactone 6-phosphate + NADH + H+ (R10907, EC 1.1.1.363). Catalysed by glucose-6-phosphate 1-dehydrogenase: zwf.
- alpha-D-Glucose 6-phosphate <=> beta-D-Fructose 6-phosphate (R02740, EC 5.3.1.9). Catalysed by glucose-6-phosphate isomerase: pgi.
- alpha-D-Glucose 6-phosphate <=> D-Fructose 6-phosphate (R13199, EC 5.3.1.9). Catalysed by glucose-6-phosphate isomerase: pgi.
- D-Glucose 6-phosphate <=> D-Glucose. ATP + D-Glucose <=> ADP + D-Glucose 6-phosphate (R00299, EC 2.7.1.2). Catalysed by glucokinase: glcK (NCTC3438_00294).
- D-Gluconic acid <=> 6-Phospho-D-gluconate. ATP + D-Gluconic acid <=> ADP + 6-Phospho-D-gluconate (R01737, EC 2.7.1.12). Catalysed by gluconokinase: gntK (NCTC3438_01531).
- D-Glucose 6-phosphate <=> D-Fructose 6-phosphate (R00771, EC 5.3.1.9). Catalysed by glucose-6-phosphate isomerase: pgi.
- 1D-myo-Inositol 3-phosphate <=> myo-Inositol. 1D-myo-Inositol 3-phosphate + H2O <=> myo-Inositol + Orthophosphate (R01187, EC 3.1.3.25). Catalysed by myo-inositol-1(or 4)-monophosphatase: suhB_1 (NCTC3438_00353), suhB_2 (NCTC3438_00752).
- myo-Inositol <=> 2,4,6/3,5-Pentahydroxycyclohexanone. myo-Inositol + NAD+ <=> 2,4,6/3,5-Pentahydroxycyclohexanone + NADH + H+ (R01183, EC 1.1.1.18). Catalysed by myo-inositol 2-dehydrogenase / D-chiro-inositol 1-dehydrogenase: idhA (NCTC3438_00167).
- Starch <=> D-Glucose 1-phosphate. Starch + Orthophosphate <=> Amylose + D-Glucose 1-phosphate (R02111, EC 2.4.1.1). Catalysed by glycogen phosphorylase: malP_1 (NCTC3438_01464), malP_2 (NCTC3438_01828); 4-alpha-glucanotransferase: malQ_1 (NCTC3438_01469), malQ_2 (NCTC3438_01829).
- L-Homoserine <=> O-Succinyl-L-homoserine. Succinyl-CoA + L-Homoserine <=> CoA + O-Succinyl-L-homoserine (R01777, EC 2.3.1.46). Catalysed by homoserine O-acetyltransferase/O-succinyltransferase: metX (NCTC3438_01553).
- O-Succinyl-L-homoserine <=> Succinate + L-Cystathionine. O-Succinyl-L-homoserine + L-Cysteine <=> L-Cystathionine + Succinate (R03260, EC 2.5.1.48). Catalysed by cystathionine gamma-synthase: metI_2 (NCTC3438_01090).
- Succinate <=> Succinyl-CoA. ATP + Succinate + CoA <=> ADP + Orthophosphate + Succinyl-CoA (R00405, EC 6.2.1.5). Catalysed by succinyl-CoA synthetase alpha subunit: sucD (NCTC3438_01606); succinyl-CoA synthetase beta subunit: sucC (NCTC3438_01607).
- Succinate <=> Fumarate. Quinone + Succinate <=> Hydroquinone + Fumarate (R02164, EC 1.3.5.1). Catalysed by succinate dehydrogenase flavoprotein subunit: frdA (NCTC3438_01848); succinate dehydrogenase iron-sulfur subunit: frdB (NCTC3438_01849); succinate dehydrogenase subunit C: frdC (NCTC3438_01850); succinate dehydrogenase subunit D: frdD (NCTC3438_01851).
- L-Threonine <=> 2-Oxobutanoate. L-Threonine <=> 2-Oxobutanoate + Ammonia (R00996, EC 4.3.1.19). Catalysed by threonine dehydratase: ilvA.
- Fe-coproporphyrin III <=> Coproporphyrin III. Fe-coproporphyrin III + 2 H+ <=> Coproporphyrin III + Fe2+ (R11329, EC 4.99.1.9). Catalysed by protoporphyrin/coproporphyrin ferrochelatase: hemH.
- Aminofructose 6-phosphate <=> Iminoerythrose 4-phosphate. Aminofructose 6-phosphate + D-Ribose 5-phosphate <=> Iminoerythrose 4-phosphate + Sedoheptulose 7-phosphate (R06590, EC 2.2.1.1). Catalysed by transketolase: tktA.
- AMP <=> ADP. ATP + AMP <=> 2 ADP (R00127, EC 2.7.4.3). Catalysed by adenylate kinase: adk (NCTC3438_00998).
- IMP <=> 1-(5'-Phosphoribosyl)-5-formamido-4-imidazolecarboxamide. IMP + H2O <=> 1-(5'-Phosphoribosyl)-5-formamido-4-imidazolecarboxamide (R01127, EC 3.5.4.10). Catalysed by phosphoribosylaminoimidazolecarboxamide formyltransferase / IMP cyclohydrolase: purH (NCTC3438_01772).
- IMP <=> Xanthosine 5'-phosphate. IMP + NAD+ + H2O <=> Xanthosine 5'-phosphate + NADH + H+ (R01130, EC 1.1.1.205). Catalysed by IMP dehydrogenase: guaB (NCTC3438_01164).
- Xanthosine 5'-phosphate <=> Xanthine. Xanthosine 5'-phosphate + Diphosphate <=> Xanthine + 5-Phospho-alpha-D-ribose 1-diphosphate (R02142, EC 2.4.2.22, 2.4.2.8). Catalysed by hypoxanthine phosphoribosyltransferase: hpt (NCTC3438_02093); xanthine phosphoribosyltransferase: gpt (NCTC3438_00350).
- Xanthosine 5'-phosphate <=> Xanthosine. Xanthosine 5'-phosphate + H2O <=> Xanthosine + Orthophosphate (R02719, EC 3.1.3.5). Catalysed by 5'/3'-nucleotidase: surE (NCTC3438_00698); 5'-nucleotidase / UDP-sugar diphosphatase: ushA (NCTC3438_01862).
- Xanthosine <=> Xanthine. Xanthosine + Orthophosphate <=> Xanthine + alpha-D-Ribose 1-phosphate (R02297, EC 2.4.2.1). Catalysed by purine-nucleoside phosphorylase: deoD (NCTC3438_00030).
- L-Asparagine <=> L-Aspartate. ATP + L-Aspartate + Ammonia <=> AMP + Diphosphate + L-Asparagine (R00483, EC 6.3.1.1). Catalysed by aspartate--ammonia ligase: asnA (NCTC3438_00231).
- L-Asparagine <=> L-Aspartate. L-Asparagine + H2O <=> L-Aspartate + Ammonia (R00485, EC 3.5.1.1). Catalysed by L-asparaginase: ansB (NCTC3438_00133).
- N-Acetylornithine <=> L-Ornithine. N-Acetylornithine + H2O <=> Acetate + L-Ornithine (R00669, EC 3.5.1.16). Catalysed by acetylornithine deacetylase: argE (NCTC3438_00931).
- (S)-Lactate <=> Pyruvate. (S)-Lactate + NAD+ <=> Pyruvate + NADH + H+ (R00703, EC 1.1.1.27). Catalysed by L-lactate dehydrogenase: ldh (NCTC3438_01307).
- Ethanol <=> Acetaldehyde. Ethanol + NAD+ <=> Acetaldehyde + NADH + H+ (R00754, EC 1.1.1.1). Catalysed by acetaldehyde dehydrogenase / alcohol dehydrogenase: adhE (NCTC3438_00778).
- 5-Phosphoribosylamine <=> 5-Phospho-alpha-D-ribose 1-diphosphate. 5-Phosphoribosylamine + Diphosphate + L-Glutamate <=> L-Glutamine + 5-Phospho-alpha-D-ribose 1-diphosphate + H2O (R01072, EC 2.4.2.14). Catalysed by amidophosphoribosyltransferase: purF (NCTC3438_01492).
- L-Leucine <=> 4-Methyl-2-oxopentanoate. L-Leucine + 2-Oxoglutarate <=> 4-Methyl-2-oxopentanoate + L-Glutamate (R01090, EC 2.6.1.42). Catalysed by branched-chain amino acid aminotransferase: ilvE.
- alpha-D-Glucose <=> beta-D-Glucose (R01602, EC 5.1.3.3). Catalysed by aldose 1-epimerase: galM (NCTC3438_00731).
- beta-D-Glucose <=> beta-D-Glucose 6-phosphate. ATP + beta-D-Glucose <=> ADP + beta-D-Glucose 6-phosphate (R01600, EC 2.7.1.2). Catalysed by glucokinase: glcK.
- alpha-D-Glucose <=> alpha-D-Glucose 6-phosphate. ATP + alpha-D-Glucose <=> ADP + alpha-D-Glucose 6-phosphate (R01786, EC 2.7.1.2). Catalysed by glucokinase: glcK.
- N-Acetylornithine <=> N-Acetyl-L-glutamate 5-semialdehyde. N-Acetylornithine + 2-Oxoglutarate <=> N-Acetyl-L-glutamate 5-semialdehyde + L-Glutamate (R02283, EC 2.6.1.11). Catalysed by acetylornithine/N-succinyldiaminopimelate aminotransferase: argD_1 (NCTC3438_00742), argD_2 (NCTC3438_00849).
- 5-Phosphoribosylamine <=> 5'-Phosphoribosylglycinamide. ATP + 5-Phosphoribosylamine + Glycine <=> ADP + Orthophosphate + 5'-Phosphoribosylglycinamide (R04144, EC 6.3.4.13). Catalysed by phosphoribosylamine---glycine ligase: purD (NCTC3438_01771).
- 5'-Phosphoribosylglycinamide <=> 5'-Phosphoribosyl-N-formylglycinamide. 10-Formyltetrahydrofolate + 5'-Phosphoribosylglycinamide <=> Tetrahydrofolate + 5'-Phosphoribosyl-N-formylglycinamide (R04325, EC 2.1.2.2). Catalysed by phosphoribosylglycinamide formyltransferase 1: purN (NCTC3438_01970).
- 5'-Phosphoribosyl-N-formylglycinamide <=> 2-(Formamido)-N1-(5'-phosphoribosyl)acetamidine. ATP + 5'-Phosphoribosyl-N-formylglycinamide + L-Glutamine + H2O <=> ADP + Orthophosphate + 2-(Formamido)-N1-(5'-phosphoribosyl)acetamidine + L-Glutamate (R04463, EC 6.3.5.3). Catalysed by phosphoribosylformylglycinamidine synthase: purL (NCTC3438_00074).
- 2-(Formamido)-N1-(5'-phosphoribosyl)acetamidine <=> Aminoimidazole ribotide. ATP + 2-(Formamido)-N1-(5'-phosphoribosyl)acetamidine <=> ADP + Orthophosphate + Aminoimidazole ribotide (R04208, EC 6.3.3.1). Catalysed by phosphoribosylformylglycinamidine cyclo-ligase: purM (NCTC3438_01971).
- Aminoimidazole ribotide <=> 5-Carboxyamino-1-(5-phospho-D-ribosyl)imidazole. ATP + Aminoimidazole ribotide + HCO3- <=> ADP + Orthophosphate + 5-Carboxyamino-1-(5-phospho-D-ribosyl)imidazole (R07404, EC 6.3.4.18). Catalysed by 5-(carboxyamino)imidazole ribonucleotide synthase: purK (NCTC3438_01191).
- 5-Carboxyamino-1-(5-phospho-D-ribosyl)imidazole <=> 1-(5-Phospho-D-ribosyl)-5-amino-4-imidazolecarboxylate (R07405, EC 5.4.99.18). Catalysed by 5-(carboxyamino)imidazole ribonucleotide mutase: purE (NCTC3438_01402).
- 1-(5-Phospho-D-ribosyl)-5-amino-4-imidazolecarboxylate <=> 1-(5'-Phosphoribosyl)-5-amino-4-(N-succinocarboxamide)-imidazole. ATP + 1-(5-Phospho-D-ribosyl)-5-amino-4-imidazolecarboxylate + L-Aspartate <=> ADP + Orthophosphate + 1-(5'-Phosphoribosyl)-5-amino-4-(N-succinocarboxamide)-imidazole (R04591, EC 6.3.2.6). Catalysed by phosphoribosylaminoimidazole-succinocarboxamide synthase: purC (NCTC3438_01096).
- 1-(5'-Phosphoribosyl)-5-amino-4-(N-succinocarboxamide)-imidazole <=> 1-(5'-Phosphoribosyl)-5-amino-4-imidazolecarboxamide. 1-(5'-Phosphoribosyl)-5-amino-4-(N-succinocarboxamide)-imidazole <=> Fumarate + 1-(5'-Phosphoribosyl)-5-amino-4-imidazolecarboxamide (R04559, EC 4.3.2.2). Catalysed by adenylosuccinate lyase: purB (NCTC3438_00284).
- 1-(5'-Phosphoribosyl)-5-amino-4-imidazolecarboxamide <=> 1-(5'-Phosphoribosyl)-5-formamido-4-imidazolecarboxamide. 10-Formyltetrahydrofolate + 1-(5'-Phosphoribosyl)-5-amino-4-imidazolecarboxamide <=> Tetrahydrofolate + 1-(5'-Phosphoribosyl)-5-formamido-4-imidazolecarboxamide (R04560, EC 2.1.2.3). Catalysed by phosphoribosylaminoimidazolecarboxamide formyltransferase / IMP cyclohydrolase: purH.
- 5'-Phosphoribosylglycinamide <=> 5'-Phosphoribosyl-N-formylglycinamide. Formate + ATP + 5'-Phosphoribosylglycinamide <=> ADP + Orthophosphate + 5'-Phosphoribosyl-N-formylglycinamide (R06974, EC 6.3.1.21). Catalysed by phosphoribosylglycinamide formyltransferase 2: purT (NCTC3438_00610).
- 2-Octaprenyl-6-methoxy-1,4-benzoquinone <=> 2-Octaprenyl-3-methyl-6-methoxy-1,4-benzoquinone. 2-Octaprenyl-6-methoxy-1,4-benzoquinone + S-Adenosyl-L-methionine <=> 2-Octaprenyl-3-methyl-6-methoxy-1,4-benzoquinone + S-Adenosyl-L-homocysteine (R04990). Catalysed by demethylmenaquinone methyltransferase / 2-methoxy-6-polyprenyl-1,4-benzoquinol methylase: ubiE.
- 2-Octaprenyl-3-methyl-5-hydroxy-6-methoxy-1,4-benzoquinone <=> Ubiquinone-8. 2-Octaprenyl-3-methyl-5-hydroxy-6-methoxy-1,4-benzoquinone + S-Adenosyl-L-methionine <=> Ubiquinone-8 + S-Adenosyl-L-homocysteine (R05614, EC 2.1.1.64). Catalysed by 2-polyprenyl-6-hydroxyphenyl methylase / 3-demethylubiquinone-9 3-methyltransferase: ubiG_2.
- UDP-glucose <=> D-Glucose 1-phosphate. UTP + D-Glucose 1-phosphate <=> Diphosphate + UDP-glucose (R00289, EC 2.7.7.9). Catalysed by UTP--glucose-1-phosphate uridylyltransferase: galU (NCTC3438_00318).
- D-Fructose <=> D-Fructose 6-phosphate. ATP + D-Fructose <=> ADP + D-Fructose 6-phosphate (R00760, EC 2.7.1.4). Catalysed by fructokinase: iolC_2 (NCTC3438_01804).
- Sucrose <=> D-Fructose. Sucrose + H2O <=> D-Fructose + D-Glucose (R00801, EC 3.2.1.26). Catalysed by beta-fructofuranosidase: scrB (NCTC3438_01805).
- Enzyme N6-(dihydrolipoyl)lysine + NAD+ <=> Enzyme N6-(lipoyl)lysine + NADH + H+ (R07618, EC 1.8.1.4). Catalysed by dihydrolipoyl dehydrogenase: lpdA.

Other genes on the map:
- glpE (NCTC3438_02158): Thiosulfate sulfurtransferase glpE [K02439; EC 2.8.1.1]
- plsX (NCTC3438_02121): Phosphate acyltransferase [K03621; EC 2.3.1.274]

Modules complete in this genome:
- Valine/isoleucine biosynthesis, pyruvate => valine / 2-oxobutanoate => isoleucine (M00019)
- Cysteine biosynthesis, serine => cysteine (M00021)
- Shikimate pathway, phosphoenolpyruvate + erythrose-4P => chorismate (M00022)
- Tryptophan biosynthesis, chorismate => tryptophan (M00023)
- Histidine biosynthesis, PRPP => histidine (M00026)
- Menaquinone biosynthesis, chorismate (+ polyprenyl-PP) => menaquinol (M00116)
- Ubiquinone biosynthesis, prokaryotes, chorismate (+ polyprenyl-PP) => ubiquinol (M00117)
- Threonine biosynthesis, aspartate => homoserine => threonine (M00018)
- Heme biosynthesis, plants and bacteria, glutamate => heme (M00121)
- Leucine biosynthesis, 2-oxoisovalerate => 2-oxoisocaproate (M00432)
- dTDP-L-Rha biosynthesis, Glc-1P => dTDP-L-Rha (M00793)
